Pathway: Nucleotide excision repair - Colwellia sp. Arc7-635
KEGG pathway cov03420
Organism: Colwellia sp. Arc7-635 (Prokaryotes > Bacteria > other Gammaproteobacteria > Colwellia)
Derived from the reference map by orthology, which does not show that the pathway is active here.
Class: Genetic Information Processing > Replication and repair

[Genes]
EKO29_14610: transcription-repair coupling factor [K03723; EC 5.6.2.4]
uvrA (EKO29_18880): excinuclease ABC subunit UvrA [K03701]
uvrB (EKO29_06930): excinuclease ABC subunit UvrB [K03702]
uvrC (EKO29_12175): excinuclease ABC subunit UvrC [K03703]
EKO29_19795: DNA helicase II [K03657; EC 5.6.2.4]
polA (EKO29_00525): DNA polymerase I [K02335; EC 2.7.7.7]
ligA (EKO29_06220): NAD-dependent DNA ligase LigA [K01972; EC 6.5.1.2]
